Pathway: Biosynthesis of amino acids - Candidatus Kinetoplastidibacterium galati
KEGG pathway kga01230
Organism: Candidatus Kinetoplastidibacterium galati (Prokaryotes > Bacteria > Betaproteobacteria > Kinetoplastidibacterium)
The steps and any description are KEGG's general ones. This genome's genes are matched to them by orthology.
Class: Pathway map

Lysine biosynthesis, succinyl-DAP pathway, aspartate => lysine (module M00016, complete in this genome)
(1) L-Aspartate => 4-Phospho-L-aspartate. ATP + L-Aspartate <=> ADP + 4-Phospho-L-aspartate (R00480, EC 2.7.2.4). Catalysed by aspartate kinase: ST1E_0441.
(2) 4-Phospho-L-aspartate => L-Aspartate 4-semialdehyde. L-Aspartate 4-semialdehyde + Orthophosphate + NADP+ <=> 4-Phospho-L-aspartate + NADPH + H+ (R02291, EC 1.2.1.11). Catalysed by aspartate-semialdehyde dehydrogenase: ST1E_0504.
(3) L-Aspartate 4-semialdehyde => (2S,4S)-4-Hydroxy-2,3,4,5-tetrahydrodipicolinate. L-Aspartate 4-semialdehyde + Pyruvate <=> (2S,4S)-4-Hydroxy-2,3,4,5-tetrahydrodipicolinate + H2O (R10147, EC 4.3.3.7). Catalysed by 4-hydroxy-tetrahydrodipicolinate synthase: ST1E_0422.
(4) (2S,4S)-4-Hydroxy-2,3,4,5-tetrahydrodipicolinate => 2,3,4,5-Tetrahydrodipicolinate. 2,3,4,5-Tetrahydrodipicolinate + NAD+ + H2O <=> (2S,4S)-4-Hydroxy-2,3,4,5-tetrahydrodipicolinate + NADH + H+ (R04198, EC 1.17.1.8). Catalysed by 4-hydroxy-tetrahydrodipicolinate reductase: ST1E_0920. Alternatively: 2,3,4,5-Tetrahydrodipicolinate + NADP+ + H2O <=> (2S,4S)-4-Hydroxy-2,3,4,5-tetrahydrodipicolinate + NADPH + H+ (R04199, EC 1.17.1.8). Catalysed by 4-hydroxy-tetrahydrodipicolinate reductase: ST1E_0920.
(5) 2,3,4,5-Tetrahydrodipicolinate => N-Succinyl-2-L-amino-6-oxoheptanedioate. Succinyl-CoA + 2,3,4,5-Tetrahydrodipicolinate + H2O <=> CoA + N-Succinyl-2-L-amino-6-oxoheptanedioate (R04365, EC 2.3.1.117). Catalysed by 2,3,4,5-tetrahydropyridine-2,6-dicarboxylate N-succinyltransferase: ST1E_0523.
(6) N-Succinyl-2-L-amino-6-oxoheptanedioate => N-Succinyl-LL-2,6-diaminoheptanedioate. N-Succinyl-LL-2,6-diaminoheptanedioate + 2-Oxoglutarate <=> N-Succinyl-2-L-amino-6-oxoheptanedioate + L-Glutamate (R04475, EC 2.6.1.17). Catalysed by acetylornithine/N-succinyldiaminopimelate aminotransferase: ST1E_0233; N-succinyldiaminopimelate aminotransferase: ST1E_0526.
(7) N-Succinyl-LL-2,6-diaminoheptanedioate => LL-2,6-Diaminoheptanedioate. N-Succinyl-LL-2,6-diaminoheptanedioate + H2O <=> Succinate + LL-2,6-Diaminoheptanedioate (R02734, EC 3.5.1.18). Catalysed by succinyl-diaminopimelate desuccinylase: ST1E_0522.
(8) LL-2,6-Diaminoheptanedioate <=> meso-2,6-Diaminoheptanedioate (R02735, EC 5.1.1.7). Catalysed by diaminopimelate epimerase: ST1E_0130.
(9) meso-2,6-Diaminoheptanedioate => L-Lysine. meso-2,6-Diaminoheptanedioate <=> L-Lysine + CO2 (R00451, EC 4.1.1.20). Catalysed by diaminopimelate decarboxylase: ST1E_0158.

Shikimate pathway, phosphoenolpyruvate + erythrose-4P => chorismate (module M00022, complete in this genome)
(1) Phosphoenolpyruvate + D-Erythrose 4-phosphate => 2-Dehydro-3-deoxy-D-arabino-heptonate 7-phosphate. Phosphoenolpyruvate + D-Erythrose 4-phosphate + H2O <=> 2-Dehydro-3-deoxy-D-arabino-heptonate 7-phosphate + Orthophosphate (R01826, EC 2.5.1.54). Catalysed by 3-deoxy-7-phosphoheptulonate synthase: ST1E_0688.
(2) 2-Dehydro-3-deoxy-D-arabino-heptonate 7-phosphate => 3-Dehydroquinate. 2-Dehydro-3-deoxy-D-arabino-heptonate 7-phosphate <=> 3-Dehydroquinate + Orthophosphate (R03083, EC 4.2.3.4). Catalysed by 3-dehydroquinate synthase: ST1E_0152.
(3) 3-Dehydroquinate => 3-Dehydroshikimate. 3-Dehydroquinate <=> 3-Dehydroshikimate + H2O (R03084, EC 4.2.1.10). Catalysed by 3-dehydroquinate dehydratase II: ST1E_0048.
(4) 3-Dehydroshikimate => Shikimate. Shikimate + NADP+ <=> 3-Dehydroshikimate + NADPH + H+ (R02413, EC 1.1.1.25). Catalysed by shikimate dehydrogenase: ST1E_0050.
(5) Shikimate => Shikimate 3-phosphate. ATP + Shikimate <=> ADP + Shikimate 3-phosphate (R02412, EC 2.7.1.71). Catalysed by shikimate kinase: ST1E_0153; shikimate kinase / 3-dehydroquinate synthase: ST1E_0152.
(6) Shikimate 3-phosphate => 5-O-(1-Carboxyvinyl)-3-phosphoshikimate. Phosphoenolpyruvate + Shikimate 3-phosphate <=> Orthophosphate + 5-O-(1-Carboxyvinyl)-3-phosphoshikimate (R03460, EC 2.5.1.19). Catalysed by 3-phosphoshikimate 1-carboxyvinyltransferase: ST1E_0769.
(7) 5-O-(1-Carboxyvinyl)-3-phosphoshikimate => Chorismate. 5-O-(1-Carboxyvinyl)-3-phosphoshikimate <=> Chorismate + Orthophosphate (R01714, EC 4.2.3.5). Catalysed by chorismate synthase: ST1E_0499.

Tryptophan biosynthesis, chorismate => tryptophan (module M00023, complete in this genome)
(1) Chorismate => Anthranilate. Chorismate + Ammonia <=> Anthranilate + Pyruvate + H2O (R00985, EC 4.1.3.27). Catalysed by anthranilate synthase component I: ST1E_0275; anthranilate synthase component II: ST1E_0274. Alternatively: Chorismate + L-Glutamine <=> Anthranilate + Pyruvate + L-Glutamate (R00986, EC 4.1.3.27). Catalysed by anthranilate synthase component I: ST1E_0275; anthranilate synthase component II: ST1E_0274.
(2) Anthranilate => N-(5-Phospho-D-ribosyl)anthranilate. N-(5-Phospho-D-ribosyl)anthranilate + Diphosphate <=> Anthranilate + 5-Phospho-alpha-D-ribose 1-diphosphate (R01073, EC 2.4.2.18). Catalysed by anthranilate phosphoribosyltransferase: ST1E_0273.
(3) N-(5-Phospho-D-ribosyl)anthranilate <=> 1-(2-Carboxyphenylamino)-1-deoxy-D-ribulose 5-phosphate (R03509, EC 5.3.1.24). Catalysed by phosphoribosylanthranilate isomerase: ST1E_0507.
(4) 1-(2-Carboxyphenylamino)-1-deoxy-D-ribulose 5-phosphate => Indoleglycerol phosphate. 1-(2-Carboxyphenylamino)-1-deoxy-D-ribulose 5-phosphate <=> Indoleglycerol phosphate + CO2 + H2O (R03508, EC 4.1.1.48). Catalysed by indole-3-glycerol phosphate synthase: ST1E_0272.
(5) Indoleglycerol phosphate => L-Tryptophan. L-Serine + Indoleglycerol phosphate <=> L-Tryptophan + D-Glyceraldehyde 3-phosphate + H2O (R02722, EC 4.2.1.20). Catalysed by tryptophan synthase alpha chain: ST1E_0840; tryptophan synthase beta chain: ST1E_0841.

Histidine biosynthesis, PRPP => histidine (module M00026, complete in this genome)
(1) 5-Phospho-alpha-D-ribose 1-diphosphate => 1-(5-Phospho-D-ribosyl)-ATP. 1-(5-Phospho-D-ribosyl)-ATP + Diphosphate <=> ATP + 5-Phospho-alpha-D-ribose 1-diphosphate (R01071, EC 2.4.2.17). Catalysed by ATP phosphoribosyltransferase: ST1E_0253; ATP phosphoribosyltransferase regulatory subunit: ST1E_0719.
(2) 1-(5-Phospho-D-ribosyl)-ATP => Phosphoribosyl-AMP. 1-(5-Phospho-D-ribosyl)-ATP + H2O <=> Phosphoribosyl-AMP + Diphosphate (R04035, EC 3.6.1.31). Catalysed by phosphoribosyl-ATP pyrophosphohydrolase: ST1E_0244.
(3) Phosphoribosyl-AMP => 5-(5-Phospho-D-ribosylaminoformimino)-1-(5-phosphoribosyl)-imidazole-4-carboxamide. Phosphoribosyl-AMP + H2O <=> 5-(5-Phospho-D-ribosylaminoformimino)-1-(5-phosphoribosyl)-imidazole-4-carboxamide (R04037, EC 3.5.4.19). Catalysed by phosphoribosyl-AMP cyclohydrolase: ST1E_0245.
(4) 5-(5-Phospho-D-ribosylaminoformimino)-1-(5-phosphoribosyl)-imidazole-4-carboxamide <=> N-(5'-Phospho-D-1'-ribulosylformimino)-5-amino-1-(5''-phospho-D-ribosyl)-4-imidazolecarboxamide (R04640, EC 5.3.1.16). Catalysed by phosphoribosylformimino-5-aminoimidazole carboxamide ribotide isomerase: ST1E_0248.
(5) N-(5'-Phospho-D-1'-ribulosylformimino)-5-amino-1-(5''-phospho-D-ribosyl)-4-imidazolecarboxamide => D-erythro-1-(Imidazol-4-yl)glycerol 3-phosphate. N-(5'-Phospho-D-1'-ribulosylformimino)-5-amino-1-(5''-phospho-D-ribosyl)-4-imidazolecarboxamide + L-Glutamine <=> D-erythro-1-(Imidazol-4-yl)glycerol 3-phosphate + 1-(5'-Phosphoribosyl)-5-amino-4-imidazolecarboxamide + L-Glutamate (R04558, EC 4.3.2.10). Catalysed by imidazole glycerol-phosphate synthase subunit HisF: ST1E_0246; imidazole glycerol-phosphate synthase subunit HisH: ST1E_0249.
(6) D-erythro-1-(Imidazol-4-yl)glycerol 3-phosphate => 3-(Imidazol-4-yl)-2-oxopropyl phosphate. D-erythro-1-(Imidazol-4-yl)glycerol 3-phosphate <=> 3-(Imidazol-4-yl)-2-oxopropyl phosphate + H2O (R03457, EC 4.2.1.19). Catalysed by imidazoleglycerol-phosphate dehydratase: ST1E_0250.
(7) 3-(Imidazol-4-yl)-2-oxopropyl phosphate => L-Histidinol phosphate. Reaction R03243. No gene is listed for this step.
(8) L-Histidinol phosphate => L-Histidinol. Reaction R03013. No gene is listed for this step.
(9) L-Histidinol => L-Histidinal. L-Histidinol + NAD+ <=> L-Histidinal + NADH + H+ (R03012, EC 1.1.1.23). Catalysed by histidinol dehydrogenase: ST1E_0252.
(10) L-Histidinal => L-Histidine. L-Histidinal + H2O + NAD+ <=> L-Histidine + NADH + H+ (R01163, EC 1.1.1.23). Catalysed by histidinol dehydrogenase: ST1E_0252.

Ornithine biosynthesis, glutamate => ornithine (module M00028, complete in this genome)
(1) L-Glutamate => N-Acetyl-L-glutamate. Acetyl-CoA + L-Glutamate <=> CoA + N-Acetyl-L-glutamate (R00259, EC 2.3.1.1). Catalysed by glutamate N-acetyltransferase / amino-acid N-acetyltransferase: ST1E_0312; amino-acid N-acetyltransferase: ST1E_0469.
(2) N-Acetyl-L-glutamate => N-Acetyl-L-glutamate 5-phosphate. ATP + N-Acetyl-L-glutamate <=> ADP + N-Acetyl-L-glutamate 5-phosphate (R02649, EC 2.7.2.8). Catalysed by acetylglutamate kinase: ST1E_0099.
(3) N-Acetyl-L-glutamate 5-phosphate => N-Acetyl-L-glutamate 5-semialdehyde. N-Acetyl-L-glutamate 5-semialdehyde + Orthophosphate + NADP+ <=> N-Acetyl-L-glutamate 5-phosphate + NADPH + H+ (R03443, EC 1.2.1.38). Catalysed by N-acetyl-gamma-glutamyl-phosphate reductase: ST1E_0034.
(4) N-Acetyl-L-glutamate 5-semialdehyde => N-Acetylornithine. N-Acetylornithine + 2-Oxoglutarate <=> N-Acetyl-L-glutamate 5-semialdehyde + L-Glutamate (R02283, EC 2.6.1.11). Catalysed by acetylornithine/N-succinyldiaminopimelate aminotransferase: ST1E_0233.
(5) N-Acetylornithine => L-Ornithine. N-Acetylornithine + L-Glutamate <=> L-Ornithine + N-Acetyl-L-glutamate (R02282, EC 2.3.1.35). Catalysed by glutamate N-acetyltransferase / amino-acid N-acetyltransferase: ST1E_0312.

Pentose phosphate pathway, non-oxidative phase, fructose-6P => ribose-5P (module M00007, complete in this genome)
(1) D-Fructose 6-phosphate + D-Glyceraldehyde 3-phosphate <=> D-Erythrose 4-phosphate + D-Xylulose 5-phosphate (R01067, EC 2.2.1.1). Catalysed by transketolase: ST1E_0390.
(2) D-Erythrose 4-phosphate + D-Fructose 6-phosphate <=> Sedoheptulose 7-phosphate + D-Glyceraldehyde 3-phosphate. Sedoheptulose 7-phosphate + D-Glyceraldehyde 3-phosphate <=> D-Erythrose 4-phosphate + D-Fructose 6-phosphate (R08575, EC 2.2.1.2). Catalysed by transaldolase: ST1E_0406.
(3) Sedoheptulose 7-phosphate + D-Glyceraldehyde 3-phosphate <=> D-Ribose 5-phosphate + D-Xylulose 5-phosphate (R01641, EC 2.2.1.1). Catalysed by transketolase: ST1E_0390.
(4) D-Xylulose 5-phosphate <=> D-Ribulose 5-phosphate. D-Ribulose 5-phosphate <=> D-Xylulose 5-phosphate (R01529, EC 5.1.3.1). Catalysed by ribulose-phosphate 3-epimerase: ST1E_0277.
(5) D-Ribulose 5-phosphate <=> D-Ribose 5-phosphate. D-Ribose 5-phosphate <=> D-Ribulose 5-phosphate (R01056, EC 5.3.1.6). Catalysed by ribose 5-phosphate isomerase A: ST1E_0467.

Phenylalanine biosynthesis, chorismate => phenylpyruvate => phenylalanine (module M00024, complete in this genome)
(1) Chorismate <=> Prephenate (R01715, EC 5.4.99.5). Catalysed by chorismate mutase / prephenate dehydratase: ST1E_0772.
(2) Prephenate => Phenylpyruvate. Prephenate <=> Phenylpyruvate + H2O + CO2 (R01373, EC 4.2.1.51). Catalysed by chorismate mutase / prephenate dehydratase: ST1E_0772.
(3) Phenylpyruvate => L-Phenylalanine. L-Phenylalanine + 2-Oxoglutarate <=> Phenylpyruvate + L-Glutamate (R00694, EC 2.6.1.57). Catalysed by aromatic-amino-acid transaminase: ST1E_0535.

Tyrosine biosynthesis, chorismate => HPP => tyrosine (module M00025, complete in this genome)
(1) Chorismate => Prephenate. Reaction R01715 (ST1E_0772), as in step 1 of module M00024.
(2) Prephenate => 3-(4-Hydroxyphenyl)pyruvate. Prephenate + NAD+ <=> 3-(4-Hydroxyphenyl)pyruvate + CO2 + NADH + H+ (R01728, EC 1.3.1.12). Catalysed by prephenate dehydrogenase: ST1E_0770.
(3) 3-(4-Hydroxyphenyl)pyruvate => L-Tyrosine. L-Tyrosine + 2-Oxoglutarate <=> 3-(4-Hydroxyphenyl)pyruvate + L-Glutamate (R00734, EC 2.6.1.57). Catalysed by aromatic-amino-acid transaminase: ST1E_0535.

Valine/isoleucine biosynthesis, pyruvate => valine / 2-oxobutanoate => isoleucine (module M00019, partly present)
(1) Pyruvate => (S)-2-Acetolactate. (S)-2-Acetolactate + CO2 <=> 2 Pyruvate (R00226, EC 2.2.1.6). Catalysed by acetolactate synthase I/II/III large subunit: ST1E_0895; acetolactate synthase I/III small subunit: ST1E_0893.
(2) (S)-2-Acetolactate <=> 3-Hydroxy-3-methyl-2-oxobutanoic acid (R05071, EC 1.1.1.86). Catalysed by ketol-acid reductoisomerase: ST1E_0892.
(3) 3-Hydroxy-3-methyl-2-oxobutanoic acid => (R)-2,3-Dihydroxy-3-methylbutanoate. (R)-2,3-Dihydroxy-3-methylbutanoate + NADP+ <=> 3-Hydroxy-3-methyl-2-oxobutanoic acid + NADPH + H+ (R04440, EC 1.1.1.86). Catalysed by ketol-acid reductoisomerase: ST1E_0892.
* Alternative to steps 2-3: (S)-2-Acetolactate => (R)-2,3-Dihydroxy-3-methylbutanoate. (R)-2,3-Dihydroxy-3-methylbutanoate + NADP+ <=> (S)-2-Acetolactate + NADPH + H+ (R04439, EC 1.1.1.86). Catalysed by ketol-acid reductoisomerase: ST1E_0892.
(4) (R)-2,3-Dihydroxy-3-methylbutanoate => 3-Methyl-2-oxobutanoic acid. (R)-2,3-Dihydroxy-3-methylbutanoate <=> 3-Methyl-2-oxobutanoic acid + H2O (R04441, EC 4.2.1.9). Catalysed by dihydroxy-acid dehydratase: ST1E_0326.
(5) 3-Methyl-2-oxobutanoic acid <=> L-Valine. Reaction R01214. No gene is listed for this step.
(6) New starting compound: 2-Oxobutanoate => (S)-2-Aceto-2-hydroxybutanoate. Pyruvate + 2-Oxobutanoate <=> (S)-2-Aceto-2-hydroxybutanoate + CO2 (R08648, EC 2.2.1.6). Catalysed by acetolactate synthase I/II/III large subunit: ST1E_0895; acetolactate synthase I/III small subunit: ST1E_0893.
(7) (S)-2-Aceto-2-hydroxybutanoate <=> (R)-3-Hydroxy-3-methyl-2-oxopentanoate (R05069, EC 1.1.1.86). Catalysed by ketol-acid reductoisomerase: ST1E_0892.
(8) (R)-3-Hydroxy-3-methyl-2-oxopentanoate => (R)-2,3-Dihydroxy-3-methylpentanoate. (R)-2,3-Dihydroxy-3-methylpentanoate + NADP+ <=> (R)-3-Hydroxy-3-methyl-2-oxopentanoate + NADPH + H+ (R05068, EC 1.1.1.86). Catalysed by ketol-acid reductoisomerase: ST1E_0892.
(9) (R)-2,3-Dihydroxy-3-methylpentanoate => (S)-3-Methyl-2-oxopentanoic acid. (R)-2,3-Dihydroxy-3-methylpentanoate <=> (S)-3-Methyl-2-oxopentanoic acid + H2O (R05070, EC 4.2.1.9). Catalysed by dihydroxy-acid dehydratase: ST1E_0326.
(10) (S)-3-Methyl-2-oxopentanoic acid <=> L-Isoleucine. Reaction R02199. No gene is listed for this step.

Glycolysis, core module involving three-carbon compounds (module M00002, partly present)
(1) Glycerone phosphate <=> D-Glyceraldehyde 3-phosphate. D-Glyceraldehyde 3-phosphate <=> Glycerone phosphate (R01015, EC 5.3.1.1). Catalysed by triosephosphate isomerase (TIM): ST1E_0888.
(2) D-Glyceraldehyde 3-phosphate <=> 3-Phospho-D-glyceroyl phosphate. D-Glyceraldehyde 3-phosphate + Orthophosphate + NAD+ <=> 3-Phospho-D-glyceroyl phosphate + NADH + H+ (R01061, EC 1.2.1.12). Catalysed by glyceraldehyde 3-phosphate dehydrogenase (phosphorylating): ST1E_0391.
(3) 3-Phospho-D-glyceroyl phosphate <=> 3-Phospho-D-glycerate. ATP + 3-Phospho-D-glycerate <=> ADP + 3-Phospho-D-glyceroyl phosphate (R01512, EC 2.7.2.3). Catalysed by phosphoglycerate kinase: ST1E_0392.
(4) 3-Phospho-D-glycerate <=> 2-Phospho-D-glycerate. 2-Phospho-D-glycerate <=> 3-Phospho-D-glycerate (R01518, EC 5.4.2.11). Catalysed by 2,3-bisphosphoglycerate-dependent phosphoglycerate mutase: ST1E_0066.
(5) 2-Phospho-D-glycerate <=> Phosphoenolpyruvate. 2-Phospho-D-glycerate <=> Phosphoenolpyruvate + H2O (R00658, EC 4.2.1.11). Catalysed by enolase 1/2/3: ST1E_0792.
(6) Phosphoenolpyruvate => Pyruvate. Reaction R00200. No gene is listed for this step.

Threonine biosynthesis, aspartate => homoserine => threonine (module M00018, partly present)
(1) L-Aspartate => 4-Phospho-L-aspartate. Reaction R00480 (ST1E_0441), as in step 1 of module M00016.
(2) 4-Phospho-L-aspartate => L-Aspartate 4-semialdehyde. Reaction R02291 (ST1E_0504), as in step 2 of module M00016.
(3) L-Aspartate 4-semialdehyde => L-Homoserine. L-Homoserine + NAD+ <=> L-Aspartate 4-semialdehyde + NADH + H+ (R01773, EC 1.1.1.3). Catalysed by homoserine dehydrogenase: ST1E_0695. Alternatively: L-Homoserine + NADP+ <=> L-Aspartate 4-semialdehyde + NADPH + H+ (R01775, EC 1.1.1.3). Catalysed by homoserine dehydrogenase: ST1E_0695.
(4) L-Homoserine => O-Phospho-L-homoserine. Reaction R01771. No gene is listed for this step.
(5) O-Phospho-L-homoserine => L-Threonine. Reaction R01466. No gene is listed for this step.

Isoleucine biosynthesis, pyruvate => 2-oxobutanoate (module M00535, partly present)
(1) Pyruvate => (R)-2-Methylmalate. Reaction R07399. No gene is listed for this step.
(2) (R)-2-Methylmalate => 2-Methylmaleate. (R)-2-Methylmalate <=> 2-Methylmaleate + H2O (R03896, EC 4.2.1.35). Catalysed by 3-isopropylmalate/(R)-2-methylmalate dehydratase large subunit: ST1E_0501; 3-isopropylmalate/(R)-2-methylmalate dehydratase small subunit: ST1E_0502.
(3) 2-Methylmaleate => D-erythro-3-Methylmalate. 2-Methylmaleate + H2O <=> D-erythro-3-Methylmalate (R03898, EC 4.2.1.35). Catalysed by 3-isopropylmalate/(R)-2-methylmalate dehydratase large subunit: ST1E_0501; 3-isopropylmalate/(R)-2-methylmalate dehydratase small subunit: ST1E_0502.
(4) D-erythro-3-Methylmalate => 2-Oxobutanoate. 2-Oxobutanoate + CO2 + NADH + H+ <=> D-erythro-3-Methylmalate + NAD+ (R00994, EC 1.1.1.85). Catalysed by 3-isopropylmalate dehydrogenase: ST1E_0503.

Further reactions
* L-Threonine => 2-Oxobutanoate. L-Threonine <=> 2-Oxobutanoate + Ammonia (R00996, EC 4.3.1.19). Catalysed by threonine dehydratase: ST1E_0080.
* L-Methionine => S-Adenosyl-L-methionine. Orthophosphate + Diphosphate + S-Adenosyl-L-methionine <=> ATP + L-Methionine + H2O (R00177, EC 2.5.1.6). Catalysed by S-adenosylmethionine synthetase: ST1E_0127.
* Carbamoyl phosphate + L-Ornithine => L-Citrulline. Carbamoyl phosphate + L-Ornithine <=> Orthophosphate + L-Citrulline (R01398, EC 2.1.3.3). Catalysed by ornithine carbamoyltransferase: ST1E_0676.
* D-Fructose 1,6-bisphosphate <=> D-Glyceraldehyde 3-phosphate. D-Fructose 1,6-bisphosphate <=> Glycerone phosphate + D-Glyceraldehyde 3-phosphate (R01068, EC 4.1.2.13). Catalysed by fructose-bisphosphate aldolase, class II: ST1E_0394.
* 3-Phosphonooxypyruvate <=> O-Phospho-L-serine. O-Phospho-L-serine + 2-Oxoglutarate <=> 3-Phosphonooxypyruvate + L-Glutamate (R04173, EC 2.6.1.52). Catalysed by phosphoserine aminotransferase: ST1E_0774.
* Prephenate => L-Arogenate. Oxaloacetate + L-Arogenate <=> L-Aspartate + Prephenate (R01731, EC 2.6.1.57). Catalysed by aromatic-amino-acid transaminase: ST1E_0535.
* L-Arogenate => L-Phenylalanine. L-Arogenate <=> L-Phenylalanine + H2O + CO2 (R00691, EC 4.2.1.51). Catalysed by chorismate mutase / prephenate dehydratase: ST1E_0772.
* D-Ribose 5-phosphate => 5-Phospho-alpha-D-ribose 1-diphosphate. ATP + D-Ribose 5-phosphate <=> AMP + 5-Phospho-alpha-D-ribose 1-diphosphate (R01049, EC 2.7.6.1). Catalysed by ribose-phosphate pyrophosphokinase: ST1E_0351.
* 3-Methyl-2-oxobutanoic acid => alpha-Isopropylmalate. alpha-Isopropylmalate + CoA <=> Acetyl-CoA + 3-Methyl-2-oxobutanoic acid + H2O (R01213, EC 2.3.3.13). Catalysed by 2-isopropylmalate synthase: ST1E_0237.
* alpha-Isopropylmalate => (2R,3S)-3-Isopropylmalate. (2R,3S)-3-Isopropylmalate <=> alpha-Isopropylmalate (R10170, EC 4.2.1.33). Catalysed by 3-isopropylmalate/(R)-2-methylmalate dehydratase large subunit: ST1E_0501; 3-isopropylmalate/(R)-2-methylmalate dehydratase small subunit: ST1E_0502.
* (2R,3S)-3-Isopropylmalate => 4-Methyl-2-oxopentanoate. (2R,3S)-3-Isopropylmalate + NAD+ <=> 4-Methyl-2-oxopentanoate + CO2 + NADH + H+ (R10052, EC 1.1.1.85). Catalysed by 3-isopropylmalate dehydrogenase: ST1E_0503.
* Glycine <=> L-Serine. 5,10-Methylenetetrahydrofolate + Glycine + H2O <=> Tetrahydrofolate + L-Serine (R00945, EC 2.1.2.1). Catalysed by glycine hydroxymethyltransferase: ST1E_0029.
* L-Serine => Pyruvate. L-Serine <=> Pyruvate + Ammonia (R00220, EC 4.3.1.19). Catalysed by threonine dehydratase: ST1E_0080.
* L-Histidinol => L-Histidine. L-Histidinol + 2 NAD+ + H2O <=> L-Histidine + 2 NADH + 2 H+ (R01158, EC 1.1.1.23). Catalysed by histidinol dehydrogenase: ST1E_0252.

Modules complete in this genome
* Shikimate pathway, phosphoenolpyruvate + erythrose-4P => chorismate (M00022)
* Tryptophan biosynthesis, chorismate => tryptophan (M00023)
* Phenylalanine biosynthesis, chorismate => phenylpyruvate => phenylalanine (M00024)
* Tyrosine biosynthesis, chorismate => HPP => tyrosine (M00025)
* Histidine biosynthesis, PRPP => histidine (M00026)
* Ornithine biosynthesis, glutamate => ornithine (M00028)
* PRPP biosynthesis, ribose-5P => PRPP (M00005)
* Pentose phosphate pathway, non-oxidative phase, fructose-6P => ribose-5P (M00007)
* Lysine biosynthesis, succinyl-DAP pathway, aspartate => lysine (M00016)
* Leucine biosynthesis, 2-oxoisovalerate => 2-oxoisocaproate (M00432)
